2-Oxocarboxylic acid metabolism - Chlamydia trachomatis E/150
KEGG pathway ctk01210
Organism: Chlamydia trachomatis E/150 (Prokaryotes > Bacteria > Chlamydiota > Chlamydia)
Genes are placed on KEGG's reference pathway by orthology. The organism may not use every step.
Class: Pathway map

[Reactions]
* L-Aspartate => 4-Phospho-L-aspartate. ATP + L-Aspartate <=> ADP + 4-Phospho-L-aspartate (R00480, EC 2.7.2.4). Catalysed by aspartate kinase: E150_01910.
* 4-Phospho-L-aspartate => L-Aspartate 4-semialdehyde. L-Aspartate 4-semialdehyde + Orthophosphate + NADP+ <=> 4-Phospho-L-aspartate + NADPH + H+ (R02291, EC 1.2.1.11). Catalysed by aspartate-semialdehyde dehydrogenase: E150_01915.
* Links 2-Oxoglutarate + L-Phenylalanine and L-Glutamate + Phenylpyruvate. L-Phenylalanine + 2-Oxoglutarate <=> Phenylpyruvate + L-Glutamate (R00694, EC 2.6.1.1). Catalysed by aspartate aminotransferase: E150_03380.
* Links 2-Oxoglutarate + L-Tyrosine and L-Glutamate + 3-(4-Hydroxyphenyl)pyruvate. L-Tyrosine + 2-Oxoglutarate <=> 3-(4-Hydroxyphenyl)pyruvate + L-Glutamate (R00734, EC 2.6.1.1). Catalysed by aspartate aminotransferase: E150_03380.
* 2-Oxoglutarate => Succinyl-CoA. 2-Oxoglutarate + CoA + NAD+ <=> Succinyl-CoA + CO2 + NADH + H+ (R08549, EC 1.2.1.105). Catalysed by 2-oxoglutarate dehydrogenase E1 component: sucA (E150_00290); dihydrolipoyl dehydrogenase: E150_02940; 2-oxoglutarate dehydrogenase E2 component (dihydrolipoamide succinyltransferase): E150_00295, E150_02095.
* 2-Oxoadipate => Glutaryl-CoA. 2-Oxoadipate + CoA + NAD+ <=> Glutaryl-CoA + CO2 + NADH + H+ (R01933, EC 1.2.1.-). Catalysed by dihydrolipoyl dehydrogenase: E150_02940; 2-oxoglutarate dehydrogenase E2 component (dihydrolipoamide succinyltransferase): E150_00295, E150_02095.
* Pyruvate => Acetyl-CoA. Pyruvate + CoA + NAD+ <=> Acetyl-CoA + CO2 + NADH + H+ (R00209, EC 1.2.1.104). Catalysed by pyruvate dehydrogenase E1 component subunit alpha: E150_01275; pyruvate dehydrogenase E1 component subunit beta: E150_01280; dihydrolipoyl dehydrogenase: E150_02940; pyruvate dehydrogenase E2 component (dihydrolipoyllysine-residue acetyltransferase): E150_01285.
* 3-Methyl-2-oxobutanoic acid => 2-Methylpropanoyl-CoA. 3-Methyl-2-oxobutanoic acid + CoA + NAD+ <=> 2-Methylpropanoyl-CoA + CO2 + NADH + H+ (R01210, EC 1.2.1.25). Catalysed by dihydrolipoyl dehydrogenase: E150_02940; 2-oxoisovalerate dehydrogenase E1 component: E150_01785.
* (S)-3-Methyl-2-oxopentanoic acid => (S)-2-Methylbutanoyl-CoA. (S)-3-Methyl-2-oxopentanoic acid + CoA + NAD+ <=> (S)-2-Methylbutanoyl-CoA + CO2 + NADH + H+ (R03171, EC 1.2.1.25). Catalysed by dihydrolipoyl dehydrogenase: E150_02940; 2-oxoisovalerate dehydrogenase E1 component: E150_01785.
* Oxaloacetate <=> L-Aspartate. L-Aspartate + 2-Oxoglutarate <=> Oxaloacetate + L-Glutamate (R00355, EC 2.6.1.1). Catalysed by aspartate aminotransferase: E150_03380.
* 4-Methyl-2-oxopentanoate => 3-Methylbutanoyl-CoA. 4-Methyl-2-oxopentanoate + CoA + NAD+ <=> 3-Methylbutanoyl-CoA + CO2 + NADH + H+ (R01651, EC 1.2.1.25). Catalysed by dihydrolipoyl dehydrogenase: E150_02940; 2-oxoisovalerate dehydrogenase E1 component: E150_01785.

[Modules complete in this genome]
* Pyruvate oxidation, pyruvate => acetyl-CoA (M00307)
